Transport, Inner Membrane in an organism or community that the file does not name (part 2 of 2)
Subsystem of SRR9222289.asm1 (Gibbons-Lab/2021_microbiome_course_data), a genome-scale metabolic model of an organism or community that the file does not name. It holds 200 reactions and 86 genes.
The model file names no subsystems; reactions are grouped by the subsystem or pathway that their identifiers have in BiGG, VMH, KEGG or MetaCyc, so a group may be only a fragment of its pathway.

reaction | equation | compartment | EC | gene rule | PMID
MALTptspp: Maltose transport via PEP:Pyr PTS (periplasm) | Maltose [periplasm] + Phosphoenolpyruvate [cytosol] → Maltose 6'-phosphate [cytosol] + Pyruvate [cytosol] | several | - | k141_10_73 | -
MALt2_3pp: Malate transport via proton symport (3 H) (periplasm) | 3 H+ [periplasm] + L-Malate [periplasm] → 3 H+ [cytosol] + L-Malate [cytosol] | several | - | k141_103_112 | -
MANptspp: D-mannose transport via PEP:Pyr PTS (periplasm) | D-Mannose [periplasm] + Phosphoenolpyruvate [cytosol] → D-Mannose 6-phosphate [cytosol] + Pyruvate [cytosol] | several | - | k141_10_73 | -
MEOHtrpp: Methanol reversible transport via diffusion (periplasm) | Methanol [periplasm] ⇌ Methanol [cytosol] | several | - | none (spontaneous) | -
METabcpp: L-methionine transport via ABC system (periplasm) | ATP [cytosol] + H2O [cytosol] + L-Methionine [periplasm] → ADP [cytosol] + H+ [cytosol] + L-Methionine [cytosol] + Phosphate [cytosol] | several | - | k141_103_140 or k141_103_169 or k141_104_66 or k141_159_101 or k141_64_90 or k141_65_110 | -
MGt2pp: Magnesium transport in via proton symport (periplasm) | H+ [periplasm] + Magnesium [periplasm] → H+ [cytosol] + Magnesium [cytosol] | several | - | k141_88_20 | -
M_XYLtpp: Passive diffusion | M-Xylene [periplasm] ⇌ M-Xylene [cytosol] | several | - | - | -
N2trpp: Nitrogen exchange, diffusion (periplasm) | Nitrogen [periplasm] ⇌ Nitrogen [cytosol] | several | - | - | -
NH4t3pp: Ammonia transport out via proton antiport | H+ [periplasm] + Ammonium [cytosol] → H+ [cytosol] + Ammonium [periplasm] | several | - | k141_148_60 | -
NI2t4pp: Nickel transport out via antiport (periplasm) | H+ [periplasm] + Potassium [periplasm] + Nickel [cytosol] → H+ [cytosol] + Potassium [cytosol] + Nickel [periplasm] | several | - | (k141_48_26 and k141_88_25) or (k141_88_23 and k141_88_25) or (k141_48_26 and k141_4_35 and k141_88_25) or (k141_4_35 and k141_88_23 and k141_88_25) | -
NO3t2pp: Nitrate transport in via proton symport (periplasm) | H+ [periplasm] + Nitrate [periplasm] → H+ [cytosol] + Nitrate [cytosol] | several | - | k141_156_15 | -
ORNabcpp: Ornithine transport via ABC system (periplasm) | ATP [cytosol] + H2O [cytosol] + Ornithine [periplasm] → ADP [cytosol] + H+ [cytosol] + Ornithine [cytosol] + Phosphate [cytosol] | several | 3.6.3.21 | k141_103_118 or k141_104_49 | -
PA120abcpp: Phosphatidate transport via ABC system (n-C12:0, periplasm) | ATP [cytosol] + H2O [cytosol] + 1,2-didodecanoyl-sn-glycerol 3-phosphate [cytosol] → ADP [cytosol] + H+ [cytosol] + 1,2-didodecanoyl-sn-glycerol 3-phosphate [periplasm] + Phosphate [cytosol] | several | - | k141_63_17 | -
PA140abcpp: Phosphatidate transport via ABC system (n-C14:0, periplasm) | ATP [cytosol] + H2O [cytosol] + 1,2-ditetradecanoyl-sn-glycerol 3-phosphate [cytosol] → ADP [cytosol] + H+ [cytosol] + 1,2-ditetradecanoyl-sn-glycerol 3-phosphate [periplasm] + Phosphate [cytosol] | several | - | k141_63_17 | -
PA141abcpp: Phosphatidate transport via ABC system (n-C14:1, periplasm) | ATP [cytosol] + H2O [cytosol] + 1,2-ditetradec-7-enoyl-sn-glycerol 3-phosphate [cytosol] → ADP [cytosol] + H+ [cytosol] + 1,2-ditetradec-7-enoyl-sn-glycerol 3-phosphate [periplasm] + Phosphate [cytosol] | several | - | k141_63_17 | -
PA160abcpp: Phosphatidate transport via ABC system (n-C16:0, periplasm) | ATP [cytosol] + H2O [cytosol] + 1,2-dihexadecanoyl-sn-glycerol 3-phosphate [cytosol] → ADP [cytosol] + H+ [cytosol] + 1,2-dihexadecanoyl-sn-glycerol 3-phosphate [periplasm] + Phosphate [cytosol] | several | - | k141_63_17 | -
PA161abcpp: Phosphatidate transport via ABC system (n-C16:1, periplasm) | ATP [cytosol] + H2O [cytosol] + 1,2-dihexadec-9-enoyl-sn-glycerol 3-phosphate [cytosol] → ADP [cytosol] + H+ [cytosol] + 1,2-dihexadec-9-enoyl-sn-glycerol 3-phosphate [periplasm] + Phosphate [cytosol] | several | - | k141_63_17 | -
PA180abcpp: Phosphatidate transport via ABC system (n-C18:0, periplasm) | ATP [cytosol] + H2O [cytosol] + 1,2-dioctadecanoyl-sn-glycerol 3-phosphate [cytosol] → ADP [cytosol] + H+ [cytosol] + 1,2-dioctadecanoyl-sn-glycerol 3-phosphate [periplasm] + Phosphate [cytosol] | several | - | k141_63_17 | -
PA181abcpp: Phosphatidate transport via ABC system (n-C18:1, periplasm) | ATP [cytosol] + H2O [cytosol] + 1,2-dioctadec-11-enoyl-sn-glycerol 3-phosphate [cytosol] → ADP [cytosol] + H+ [cytosol] + 1,2-dioctadec-11-enoyl-sn-glycerol 3-phosphate [periplasm] + Phosphate [cytosol] | several | - | k141_63_17 | -
PE120abcpp: Phosphatidylethanolamine transport via ABC system (n-C12:0, periplasm) | ATP [cytosol] + H2O [cytosol] + Phosphatidylethanolamine (didodecanoyl, n-C12:0) [cytosol] → ADP [cytosol] + H+ [cytosol] + Phosphatidylethanolamine (didodecanoyl, n-C12:0) [periplasm] + Phosphate [cytosol] | several | - | k141_63_17 | -
PE140abcpp: Phosphatidylethanolamine transport via ABC system (n-C14:0, periplasm) | ATP [cytosol] + H2O [cytosol] + Phosphatidylethanolamine (ditetradecanoyl, n-C14:0) [cytosol] → ADP [cytosol] + H+ [cytosol] + Phosphatidylethanolamine (ditetradecanoyl, n-C14:0) [periplasm] + Phosphate [cytosol] | several | - | k141_63_17 | -
PE141abcpp: Phosphatidylethanolamine transport via ABC system (n-C14:1, periplasm) | ATP [cytosol] + H2O [cytosol] + Phosphatidylethanolamine (ditetradec-7-enoyl, n-C14:1) [cytosol] → ADP [cytosol] + H+ [cytosol] + Phosphatidylethanolamine (ditetradec-7-enoyl, n-C14:1) [periplasm] + Phosphate [cytosol] | several | - | k141_63_17 | -
PE161abcpp: Phosphatidylethanolamine transport via ABC system (n-C16:1, periplasm) | ATP [cytosol] + H2O [cytosol] + Phosphatidylethanolamine (dihexadec-9enoyl, n-C16:1) [cytosol] → ADP [cytosol] + H+ [cytosol] + Phosphatidylethanolamine (dihexadec-9enoyl, n-C16:1) [periplasm] + Phosphate [cytosol] | several | - | k141_63_17 | -
PE181abcpp: Phosphatidylethanolamine transport via ABC system (n-C18:1, periplasm) | ATP [cytosol] + H2O [cytosol] + Phosphatidylethanolamine (dioctadec-11-enoyl, n-C18:1) [cytosol] → ADP [cytosol] + H+ [cytosol] + Phosphatidylethanolamine (dioctadec-11-enoyl, n-C18:1) [periplasm] + Phosphate [cytosol] | several | - | k141_63_17 | -
PG120abcpp: Phosphatidylglycerol transport via ABC system (n-C12:0, periplasm) | ATP [cytosol] + H2O [cytosol] + Phosphatidylglycerol (didodecanoyl, n-C12:0) [cytosol] → ADP [cytosol] + H+ [cytosol] + Phosphatidylglycerol (didodecanoyl, n-C12:0) [periplasm] + Phosphate [cytosol] | several | - | k141_63_17 | -
PG140abcpp: Phosphatidylglycerol transport via ABC system (n-C14:0, periplasm) | ATP [cytosol] + H2O [cytosol] + Phosphatidylglycerol (ditetradecanoyl, n-C14:0) [cytosol] → ADP [cytosol] + H+ [cytosol] + Phosphatidylglycerol (ditetradecanoyl, n-C14:0) [periplasm] + Phosphate [cytosol] | several | - | k141_63_17 | -
PG141abcpp: Phosphatidylglycerol transport via ABC system (n-C14:1, periplasm) | ATP [cytosol] + H2O [cytosol] + Phosphatidylglycerol (ditetradec-7-enoyl, n-C14:1) [cytosol] → ADP [cytosol] + H+ [cytosol] + Phosphatidylglycerol (ditetradec-7-enoyl, n-C14:1) [periplasm] + Phosphate [cytosol] | several | - | k141_63_17 | -
PG160abcpp: Phosphatidylglycerol transport via ABC system (n-C16:0, periplasm) | ATP [cytosol] + H2O [cytosol] + Phosphatidylglycerol (dihexadecanoyl, n-C16:0) [cytosol] → ADP [cytosol] + H+ [cytosol] + Phosphatidylglycerol (dihexadecanoyl, n-C16:0) [periplasm] + Phosphate [cytosol] | several | - | k141_63_17 | -
PG161abcpp: Phosphatidylglycerol transport via ABC system (n-C16:1, periplasm) | ATP [cytosol] + H2O [cytosol] + Phosphatidylglycerol (dihexadec-9-enoyl, n-C16:1) [cytosol] → ADP [cytosol] + H+ [cytosol] + Phosphatidylglycerol (dihexadec-9-enoyl, n-C16:1) [periplasm] + Phosphate [cytosol] | several | - | k141_63_17 | -
PG180abcpp: Phosphatidylglycerol transport via ABC system (n-C18:0, periplasm) | ATP [cytosol] + H2O [cytosol] + Phosphatidylglycerol (dioctadecanoyl, n-C18:0) [cytosol] → ADP [cytosol] + H+ [cytosol] + Phosphatidylglycerol (dioctadecanoyl, n-C18:0) [periplasm] + Phosphate [cytosol] | several | - | k141_63_17 | -
PG181abcpp: Phosphatidylglycerol transport via ABC system (n-C18:1, periplasm) | ATP [cytosol] + H2O [cytosol] + Phosphatidylglycerol (dioctadec-11-enoyl, n-C18:1) [cytosol] → ADP [cytosol] + H+ [cytosol] + Phosphatidylglycerol (dioctadec-11-enoyl, n-C18:1) [periplasm] + Phosphate [cytosol] | several | - | k141_63_17 | -
PGP120abcpp: Phosphatidylglycerophosphate transport via ABC system (n-C12:0, periplasm) | ATP [cytosol] + H2O [cytosol] + Phosphatidylglycerophosphate (didodecanoyl, n-C12:0) [cytosol] → ADP [cytosol] + H+ [cytosol] + Phosphatidylglycerophosphate (didodecanoyl, n-C12:0) [periplasm] + Phosphate [cytosol] | several | - | k141_63_17 | -
PGP140abcpp: Phosphatidylglycerophosphate transport via ABC system (n-C14:0, periplasm) | ATP [cytosol] + H2O [cytosol] + Phosphatidylglycerophosphate (ditetradecanoyl, n-C14:0) [cytosol] → ADP [cytosol] + H+ [cytosol] + Phosphatidylglycerophosphate (ditetradecanoyl, n-C14:0) [periplasm] + Phosphate [cytosol] | several | - | k141_63_17 | -
PGP141abcpp: Phosphatidylglycerophosphate transport via ABC system (n-C14:1, periplasm) | ATP [cytosol] + H2O [cytosol] + Phosphatidylglycerophosphate (ditetradec-7-enoyl, n-C14:1) [cytosol] → ADP [cytosol] + H+ [cytosol] + Phosphatidylglycerophosphate (ditetradec-7-enoyl, n-C14:1) [periplasm] + Phosphate [cytosol] | several | - | k141_63_17 | -
PGP160abcpp: Phosphatidylglycerophosphate transport via ABC system (n-C16:0, periplasm) | ATP [cytosol] + H2O [cytosol] + Phosphatidylglycerophosphate (dihexadecanoyl, n-C16:0) [cytosol] → ADP [cytosol] + H+ [cytosol] + Phosphatidylglycerophosphate (dihexadecanoyl, n-C16:0) [periplasm] + Phosphate [cytosol] | several | - | k141_63_17 | -
PGP161abcpp: Phosphatidylglycerophosphate transport via ABC system (n-C16:1, periplasm) | ATP [cytosol] + H2O [cytosol] + Phosphatidylglycerophosphate (dihexadec-9-enoyl, n-C16:1) [cytosol] → ADP [cytosol] + H+ [cytosol] + Phosphatidylglycerophosphate (dihexadec-9-enoyl, n-C16:1) [periplasm] + Phosphate [cytosol] | several | - | k141_63_17 | -
PGP180abcpp: Phosphatidylglycerophosphate transport via ABC system (n-C18:0, periplasm) | ATP [cytosol] + H2O [cytosol] + Phosphatidylglycerophosphate (dioctadecanoyl, n-C18:0) [cytosol] → ADP [cytosol] + H+ [cytosol] + Phosphatidylglycerophosphate (dioctadecanoyl, n-C18:0) [periplasm] + Phosphate [cytosol] | several | - | k141_63_17 | -
PGP181abcpp: Phosphatidylglycerophosphate transport via ABC system (n-C18:1, periplasm) | ATP [cytosol] + H2O [cytosol] + Phosphatidylglycerophosphate (dioctadec-11-enoyl, n-C18:1) [cytosol] → ADP [cytosol] + H+ [cytosol] + Phosphatidylglycerophosphate (dioctadec-11-enoyl, n-C18:1) [periplasm] + Phosphate [cytosol] | several | - | k141_63_17 | -
PHEME2abcpp: Protoheme transport via ABC system  periplasm to cytosol | ATP [cytosol] + H2O [cytosol] + Protoheme [periplasm] → ADP [cytosol] + H+ [cytosol] + Protoheme [cytosol] + Phosphate [cytosol] | several | - | k141_137_319 and k141_171_3 | -
PIt7ipp: Phosphate transport in via three Na+ symporter (periplasm) | 3 Sodium [periplasm] + Phosphate [periplasm] → 3 Sodium [cytosol] + Phosphate [cytosol] | several | - | k141_137_36 or k141_137_37 | -
PPA_1pp: Inorganic diphosphatase (one proton translocation) (periplasm) | H2O [cytosol] + Diphosphate [cytosol] → H+ [periplasm] + 2 Phosphate [cytosol] | several | 3.6.1.1 | k141_152_23 | -
PROGLYabcpp: L-Prolinylglycine (Pro-Gly) transport via ABC system (periplasm) | ATP [cytosol] + H2O [cytosol] + L-Prolinylglycine [periplasm] → ADP [cytosol] + H+ [cytosol] + Phosphate [cytosol] + L-Prolinylglycine [cytosol] | several | - | - | -
PROabcpp: L-proline transport via ABC system (periplasm) | ATP [cytosol] + H2O [cytosol] + L-Proline [periplasm] → ADP [cytosol] + H+ [cytosol] + Phosphate [cytosol] + L-Proline [cytosol] | several | - | k141_103_169 or k141_137_238 or k141_31_14 or k141_65_110 or (k141_103_169 and k141_103_170) | -
PTRCabcpp: Putrescine transport via ABC system (periplasm) | ATP [cytosol] + H2O [cytosol] + Putrescine [periplasm] → ADP [cytosol] + H+ [cytosol] + Phosphate [cytosol] + Putrescine [cytosol] | several | 3.6.3.31 | k141_175_62 or (k141_175_62 and k141_175_64) or (k141_175_64 and k141_175_65) or (k141_103_140 and k141_175_63 and k141_175_64) or (k141_175_62 and k141_175_63 and k141_175_64) or (k141_175_62 and k141_175_63 and k141_175_64 and k141_175_65) or (k141_175_63 and k141_175_64 and k141_175_65 and k141_57_71) | -
PTRCt2pp: Putrescine transport in via proton symport | H+ [periplasm] + Putrescine [periplasm] → H+ [cytosol] + Putrescine [cytosol] | several | - | k141_48_17 | -
P_XYLtpp: P methyltoluene passive diffusion | P-methyltoluene [periplasm] → P-methyltoluene [cytosol] | several | - | - | -
RHA50tpp: R 3 Hydroxy acid transport diffusion C50   periplasm | 3 Hydroxypentanoic acid [periplasm] ⇌ 3 Hydroxypentanoic acid [cytosol] | several | - | - | -
RHA70tpp: R 3 Hydroxy acid transport diffusion C70   periplasm | 3 hydroxyheptanoic acid [periplasm] ⇌ 3 hydroxyheptanoic acid [cytosol] | several | - | - | -
RHAP50tpp: R 3 Hydroxyphenyl acid transport diffusion C50   periplasm | 3 Hydroxy 5 phenylpentanoic acic [periplasm] ⇌ 3 Hydroxy 5 phenylpentanoic acic [cytosol] | several | - | - | -
RHAP60tpp: R 3 Hydroxyphenyl acid transport diffusion C60   periplasm | 3 Hydroxy 6 phenylhexanoic acid [periplasm] ⇌ 3 Hydroxy 6 phenylhexanoic acid [cytosol] | several | - | - | -
RHAP70tpp: R 3 Hydroxyphenyl acid transport diffusion C70   periplasm | 3 Hydroxy 7 phenylheptanoic acid [periplasm] ⇌ 3 Hydroxy 7 phenylheptanoic acid [cytosol] | several | - | - | -
RHAP80tpp: R 3 Hydroxyphenyl acid transport diffusion C80   periplasm | 3 Hydroxy 8 phenyloctanoic acid [periplasm] ⇌ 3 Hydroxy 8 phenyloctanoic acid [cytosol] | several | - | - | -
RIBabcpp: D-ribose transport via ABC system (periplasm) | ATP [cytosol] + H2O [cytosol] + D-Ribose [periplasm] → ADP [cytosol] + H+ [cytosol] + Phosphate [cytosol] + D-Ribose [cytosol] | several | 3.6.3.17 | k141_83_15 | -
RMNtpp: L-rhamnose transport via proton symport (periplasm) | H+ [periplasm] + L-Rhamnose [periplasm] → H+ [cytosol] + L-Rhamnose [cytosol] | several | - | k141_163_23 | -
SALCHS4abcpp: Salmochelin S4 transport via ABC system periplasm | ATP [cytosol] + H2O [cytosol] + Salmochelin-S4 [cytosol] → ADP [cytosol] + H+ [cytosol] + Phosphate [cytosol] + Salmochelin-S4 [periplasm] | several | - | k141_175_51 | -
SALCHSXtpp: Salmochelin SX facilitated transport periplasm | Salmochelin-SX [periplasm] ⇌ Salmochelin-SX [cytosol] | several | - | - | -
SBTptspp: D-sorbitol transport via PEP:Pyr PTS (periplasm) | Phosphoenolpyruvate [cytosol] + D-Sorbitol [periplasm] → Pyruvate [cytosol] + D-Sorbitol 6-phosphate [cytosol] | several | - | k141_10_73 | -
SO3abcpp: Sulfite transport via ABC system (periplasm) | ATP [cytosol] + H2O [cytosol] + Sulfite [periplasm] → ADP [cytosol] + H+ [cytosol] + Phosphate [cytosol] + Sulfite [cytosol] | several | - | k141_64_62 | -
SO4t4pp_1: Sulfate transport via sodium symport | Sodium [periplasm] + Sulfate [periplasm] → Sodium [cytosol] + Sulfate [cytosol] | several | - | k141_137_249 | -
SUCptspp: Sucrose transport via PEP:Pyr  (periplasm) | Phosphoenolpyruvate [cytosol] + Sucrose [periplasm] → Pyruvate [cytosol] + Sucrose 6-phosphate [cytosol] | several | - | k141_10_73 | -
TARTt2_3pp: D-tartrate transport via proton symport (3 H) (periplasm) | 3 H+ [periplasm] + D-tartrate [periplasm] → 3 H+ [cytosol] + D-tartrate [cytosol] | several | - | k141_103_112 | -
THMDt2pp: Thymidine transport in via proton symport (periplasm) | H+ [periplasm] + Thymidine [periplasm] → H+ [cytosol] + Thymidine [cytosol] | several | - | k141_128_13 | -
THRabcpp: L-threonine transport via ABC system (periplasm) | ATP [cytosol] + H2O [cytosol] + L-Threonine [periplasm] → ADP [cytosol] + H+ [cytosol] + Phosphate [cytosol] + L-Threonine [cytosol] | several | - | k141_31_14 or (k141_29_1 and k141_31_14) | -
TNTtpp: Trinitrotoluene transport via diffusion  periplasm to cytosol  irreversible | 2 4 6 Trinitrotoluene [periplasm] → 2 4 6 Trinitrotoluene [cytosol] | several | - | - | -
TOLtpp: Toluene transport via diffusion | Toluene [periplasm] → Toluene [cytosol] | several | - | - | -
TREptspp: Trehalose transport via PEP:Pyr PTS (periplasm) | Phosphoenolpyruvate [cytosol] + Trehalose [periplasm] → Pyruvate [cytosol] + Alpha,alpha'-Trehalose 6-phosphate [cytosol] | several | 2.7.1.69 | k141_10_73 | -
TTRCYCt2pp: Tetracycline transport | H+ [periplasm] + Tetracycline [periplasm] → H+ [cytosol] + Tetracycline [cytosol] | several | - | - | -
URAt2pp: Uracil transport in via proton symport (periplasm) | H+ [periplasm] + Uracil [periplasm] → H+ [cytosol] + Uracil [cytosol] | several | - | k141_128_47 or k141_175_61 | -
UREAtpp: Urea transport via facilitate diffusion (periplasm) | Urea [periplasm] ⇌ Urea [cytosol] | several | - | - | -
VALabcpp: L-valine transport via ABC system (periplasm) | ATP [cytosol] + H2O [cytosol] + L-Valine [periplasm] → ADP [cytosol] + H+ [cytosol] + Phosphate [cytosol] + L-Valine [cytosol] | several | - | k141_31_14 or k141_65_110 or (k141_29_1 and k141_31_14) | -
XANt2pp: Xanthine transport in via proton symport (periplasm) | H+ [periplasm] + Xanthine [periplasm] → H+ [cytosol] + Xanthine [cytosol] | several | - | k141_128_47 or k141_175_61 | -
XYLt2pp: D-xylose transport in via proton symport (periplasm) | H+ [periplasm] + D-Xylose [periplasm] → H+ [cytosol] + D-Xylose [cytosol] | several | - | k141_149_113 or k141_64_28 | -
ZN2t4pp: Zinc transport out via antiport (periplasm) | H+ [periplasm] + Potassium [periplasm] + Zinc [cytosol] → H+ [cytosol] + Potassium [cytosol] + Zinc [periplasm] | several | - | (k141_48_26 and k141_88_25) or (k141_88_23 and k141_88_25) or (k141_48_26 and k141_4_35 and k141_88_25) or (k141_4_35 and k141_88_23 and k141_88_25) | -
AI2abcpp: Autoinducer-2 ABC transporter | ATP [cytosol] + H2O [cytosol] + (2R,4S)-2-methyl-2,3,3,4-tetrahydroxytetrahydrofuran [periplasm] → ADP [cytosol] + H+ [cytosol] + (2R,4S)-2-methyl-2,3,3,4-tetrahydroxytetrahydrofuran [cytosol] + Phosphate [cytosol] | several | - | k141_137_238 | -
AI2tpp: Quorum signal AI-2 exporter | (2R,4S)-2-methyl-2,3,3,4-tetrahydroxytetrahydrofuran [cytosol] → (2R,4S)-2-methyl-2,3,3,4-tetrahydroxytetrahydrofuran [periplasm] | several | - | - | -
ASO4rt2rpp: Arsenate reversible transport via symport (periplasm) | Arsenate [periplasm] + H+ [periplasm] → Arsenate [cytosol] + H+ [cytosol] | several | - | - | -
ASO4t4pp: Arsenate transporter via sodium antiport (periplasm) | Arsenate [cytosol] + Sodium [periplasm] → Arsenate [periplasm] + Sodium [cytosol] | several | - | k141_11_13 | -
CRNDabcpp: D-carnitine transport via ABC system (periplasm) | ATP [cytosol] + D-Carnitine [periplasm] + H2O [cytosol] → ADP [cytosol] + D-Carnitine [cytosol] + H+ [cytosol] + Phosphate [cytosol] | several | - | k141_103_169 and k141_103_170 | -
CRNt8pp: L-carnitine/D-carnitine antiporter (periplasm) | D-Carnitine [cytosol] + L-Carnitine [periplasm] → D-Carnitine [periplasm] + L-Carnitine [cytosol] | several | - | - | -
CRO4abcpp: Chromate transport via ABC system (periplasm) | ATP [cytosol] + Chromate [periplasm] + H2O [cytosol] → ADP [cytosol] + Chromate [cytosol] + H+ [cytosol] + Phosphate [cytosol] | several | - | k141_64_62 | -
CRO4t3pp: Chromate transport out via proton antiport (cytoplasm to periplasm) | Chromate [cytosol] + H+ [periplasm] → Chromate [periplasm] + H+ [cytosol] | several | - | k141_148_18 | -
CYSabc2pp: L-cysteine export via ABC system (cytoplasm to periplasm) | ATP [cytosol] + L-Cysteine [cytosol] + H2O [cytosol] → ADP [cytosol] + L-Cysteine [periplasm] + H+ [cytosol] + Phosphate [cytosol] | several | 3.6.3.21 | k141_175_50 or k141_57_15 | -
CYSabcpp: L-cysteine uptake via ABC system (periplasm) | ATP [cytosol] + L-Cysteine [periplasm] + H2O [cytosol] → ADP [cytosol] + L-Cysteine [cytosol] + H+ [cytosol] + Phosphate [cytosol] | several | 3.6.3.21 | k141_40_86 | -
FE2Gabcpp: Iron (II) transport via ABC system (GTP) (periplasm) | Fe2+ [periplasm] + GTP [cytosol] + H2O [cytosol] → Fe2+ [cytosol] + GDP [cytosol] + H+ [cytosol] + Phosphate [cytosol] | several | - | k141_164_49 | -
FE2t4pp: Iron(II) transport out via antiport (periplasm) | Fe2+ [cytosol] + H+ [periplasm] + Potassium [periplasm] → Fe2+ [periplasm] + H+ [cytosol] + Potassium [cytosol] | several | - | (k141_48_26 and k141_88_25) or (k141_88_23 and k141_88_25) or (k141_48_26 and k141_4_35 and k141_88_25) or (k141_4_35 and k141_88_23 and k141_88_25) | -
GLYBabcpp: Glycine betaine transport via ABC system (periplasm) | ATP [cytosol] + Glycine betaine [periplasm] + H2O [cytosol] → ADP [cytosol] + Glycine betaine [cytosol] + H+ [cytosol] + Phosphate [cytosol] | several | - | k141_103_169 or k141_128_42 or k141_137_238 or (k141_103_169 and k141_103_170) | -
GLYBt3pp: Glycine betaine transport via proton antiport (periplasm) | Glycine betaine [cytosol] + H+ [periplasm] → Glycine betaine [periplasm] + H+ [cytosol] | several | - | - | -
GLYt4pp: Glycine transport in via sodium symport (periplasm) | Glycine [periplasm] + Sodium [periplasm] → Glycine [cytosol] + Sodium [cytosol] | several | - | k141_64_52 | -
GLYtpp: Glycine transport via facillitated diffusion | Glycine [cytosol] ⇌ Glycine [periplasm] | several | - | - | -
LYSabcpp: L-lysine transport via ABC system (periplasm) | ATP [cytosol] + H2O [cytosol] + L-Lysine [periplasm] → ADP [cytosol] + H+ [cytosol] + L-Lysine [cytosol] + Phosphate [cytosol] | several | 3.6.3.21 | k141_103_118 or k141_104_49 or k141_159_101 | -
LYSt3pp: L-lysine transport out via proton antiport (cytoplasm to periplasm) | H+ [periplasm] + L-Lysine [cytosol] → H+ [cytosol] + L-Lysine [periplasm] | several | - | k141_174_4 | -
MN2tipp: Manganese transport in via permease (no H+) | Manganese [cytosol] → Manganese [periplasm] | several | - | k141_27_68 | -
MNt2pp: Manganese (Mn+2) transport in via proton symport (periplasm) | H+ [periplasm] + Manganese [periplasm] → H+ [cytosol] + Manganese [cytosol] | several | - | k141_104_56 or k141_30_13 | -
SPMDabcpp: Spermidine transport via ABC system (periplasm) | ATP [cytosol] + H2O [cytosol] + Spermidine [periplasm] → ADP [cytosol] + H+ [cytosol] + Phosphate [cytosol] + Spermidine [cytosol] | several | 3.6.3.31 | k141_175_62 or (k141_175_62 and k141_175_64) or (k141_175_62 and k141_175_63 and k141_175_64) | -
SPMDt3pp: Spermidine transport out via proton antiport (periplasm) | H+ [periplasm] + Spermidine [cytosol] → H+ [cytosol] + Spermidine [periplasm] | several | - | - | -